Pathway: Microbial metabolism in diverse environments - Stutzerimonas stutzeri DSM 4166 (part 1 of 2)
KEGG pathway psr01120
Organism: Stutzerimonas stutzeri DSM 4166 (Prokaryotes > Bacteria > other Gammaproteobacteria > Stutzerimonas)
Projected from a reference pathway through KEGG orthologs, so not all of it need apply to this organism.
Class: Pathway map

Benzoate degradation, benzoate => catechol / methylbenzoate => methylcatechol (module M00551, complete in this genome)
1. Benzoate <=> (1R,6S)-1,6-Dihydroxycyclohexa-2,4-diene-1-carboxylate. Benzoate + NADH + H+ + Oxygen <=> (1R,6S)-1,6-Dihydroxycyclohexa-2,4-diene-1-carboxylate + NAD+ (R05621, EC 1.14.12.10). Catalysed by benzoate/toluate 1,2-dioxygenase subunit alpha: benA (PSTAA_1695); benzoate/toluate 1,2-dioxygenase subunit beta: benB (PSTAA_1696); benzoate/toluate 1,2-dioxygenase reductase component: benC (PSTAA_1697).
2. (1R,6S)-1,6-Dihydroxycyclohexa-2,4-diene-1-carboxylate <=> Catechol. (1R,6S)-1,6-Dihydroxycyclohexa-2,4-diene-1-carboxylate + NAD+ <=> Catechol + NADH + CO2 + H+ (R00813, EC 1.3.1.25). Catalysed by dihydroxycyclohexadiene carboxylate dehydrogenase: benD (PSTAA_1698).
3. New starting compound: Toluate <=> cis-1,2-Dihydroxy-4-methylcyclohexa-3,5-diene-1-carboxylate. Toluate + Oxygen + NADH + H+ <=> cis-1,2-Dihydroxy-4-methylcyclohexa-3,5-diene-1-carboxylate + NAD+ (R05290, EC 1.14.12.-). Catalysed by benzoate/toluate 1,2-dioxygenase subunit alpha: benA; benzoate/toluate 1,2-dioxygenase subunit beta: benB; benzoate/toluate 1,2-dioxygenase reductase component: benC.
4. cis-1,2-Dihydroxy-4-methylcyclohexa-3,5-diene-1-carboxylate <=> 4-Methylcatechol. cis-1,2-Dihydroxy-4-methylcyclohexa-3,5-diene-1-carboxylate + NAD+ <=> 4-Methylcatechol + CO2 + NADH + H+ (R05292, EC 1.3.1.67). Catalysed by dihydroxycyclohexadiene carboxylate dehydrogenase: benD.
5. New starting compound: o-Toluate <=> 1,2-Dihydroxy-6-methylcyclohexa-3,5-dienecarboxylate. o-Toluate + Oxygen + NADH + H+ <=> 1,2-Dihydroxy-6-methylcyclohexa-3,5-dienecarboxylate + NAD+ (R05428, EC 1.14.12.-). Catalysed by benzoate/toluate 1,2-dioxygenase subunit alpha: benA; benzoate/toluate 1,2-dioxygenase subunit beta: benB; benzoate/toluate 1,2-dioxygenase reductase component: benC.
6. 1,2-Dihydroxy-6-methylcyclohexa-3,5-dienecarboxylate <=> 2,3-Dihydroxytoluene. 1,2-Dihydroxy-6-methylcyclohexa-3,5-dienecarboxylate + NAD+ <=> 2,3-Dihydroxytoluene + NADH + CO2 + H+ (R05314, EC 1.3.1.68). Catalysed by dihydroxycyclohexadiene carboxylate dehydrogenase: benD.
7. New starting compound: m-Methylbenzoate <=> 1,6-Dihydroxy-5-methylcyclohexa-2,4-dienecarboxylate. m-Methylbenzoate + NADH + Oxygen + H+ <=> 1,6-Dihydroxy-5-methylcyclohexa-2,4-dienecarboxylate + NAD+ (R05665, EC 1.14.12.-). Catalysed by benzoate/toluate 1,2-dioxygenase subunit alpha: benA; benzoate/toluate 1,2-dioxygenase subunit beta: benB; benzoate/toluate 1,2-dioxygenase reductase component: benC.
8. 1,6-Dihydroxy-5-methylcyclohexa-2,4-dienecarboxylate <=> 2,3-Dihydroxytoluene. 1,6-Dihydroxy-5-methylcyclohexa-2,4-dienecarboxylate + NAD+ <=> 2,3-Dihydroxytoluene + CO2 + NADH + H+ (R05309, EC 1.3.1.-). Catalysed by dihydroxycyclohexadiene carboxylate dehydrogenase: benD.

Methylcitrate cycle (module M00982, complete in this genome)
1. Oxaloacetate + Propanoyl-CoA <=> 2-Methylcitrate. 2-Methylcitrate + CoA <=> Propanoyl-CoA + Oxaloacetate + H2O (R00931, EC 2.3.3.5). Catalysed by 2-methylcitrate synthase: prpC (PSTAA_2066).
2. 2-Methylcitrate <=> 2-Methyl-trans-aconitate. 2-Methylcitrate <=> 2-Methyl-trans-aconitate + H2O (R11263, EC 4.2.1.117). Catalysed by 2-methylcitrate dehydratase (2-methyl-trans-aconitate forming): PSTAA_2067.
3. 2-Methyl-trans-aconitate <=> (Z)-But-2-ene-1,2,3-tricarboxylate (R11264, EC 5.3.3.-). Catalysed by 2-methylaconitate isomerase: PSTAA_2068.
4. (Z)-But-2-ene-1,2,3-tricarboxylate <=> (2S,3R)-3-Hydroxybutane-1,2,3-tricarboxylate. (2S,3R)-3-Hydroxybutane-1,2,3-tricarboxylate <=> (Z)-But-2-ene-1,2,3-tricarboxylate + H2O (R04425, EC 4.2.1.99). Catalysed by aconitate hydratase 2 / 2-methylisocitrate dehydratase: acnB (PSTAA_2077); aconitate hydratase A / 2-methylisocitrate dehydratase: acnA (PSTAA_1874).
5. (2S,3R)-3-Hydroxybutane-1,2,3-tricarboxylate <=> Succinate. (2S,3R)-3-Hydroxybutane-1,2,3-tricarboxylate <=> Pyruvate + Succinate (R00409, EC 4.1.3.30). Catalysed by isocitrate/methylisocitrate lyase: PSTAA_2339; methylisocitrate lyase: prpB (PSTAA_2065).
6. Succinate <=> Fumarate. Quinone + Succinate <=> Hydroquinone + Fumarate (R02164, EC 1.3.5.1). Catalysed by succinate dehydrogenase flavoprotein subunit: sdhA (PSTAA_1899); succinate dehydrogenase iron-sulfur subunit: sdhB (PSTAA_1900); succinate dehydrogenase cytochrome b subunit: sdhC (PSTAA_1897); succinate dehydrogenase membrane anchor subunit: sdhD (PSTAA_1898).
7. Fumarate <=> (S)-Malate. (S)-Malate <=> Fumarate + H2O (R01082, EC 4.2.1.2). Catalysed by fumarate hydratase, class I: PSTAA_1108; fumarate hydratase, class II: fumC-2 (PSTAA_1711).
8. (S)-Malate <=> Oxaloacetate. (S)-Malate + Quinone <=> Oxaloacetate + Hydroquinone (R00361, EC 1.1.5.4). Catalysed by malate dehydrogenase (quinone): mqoB (PSTAA_1064).

Ectoine biosynthesis, aspartate => ectoine (module M00033, complete in this genome)
1. L-Aspartate <=> 4-Phospho-L-aspartate. ATP + L-Aspartate <=> ADP + 4-Phospho-L-aspartate (R00480, EC 2.7.2.4). Catalysed by aspartate kinase: PSTAA_0240, lysC (PSTAA_1402).
2. 4-Phospho-L-aspartate <=> L-Aspartate 4-semialdehyde. L-Aspartate 4-semialdehyde + Orthophosphate + NADP+ <=> 4-Phospho-L-aspartate + NADPH + H+ (R02291, EC 1.2.1.11). Catalysed by aspartate-semialdehyde dehydrogenase: asd-1 (PSTAA_1792).
3. L-Aspartate 4-semialdehyde <=> L-2,4-Diaminobutanoate. L-Glutamate + L-Aspartate 4-semialdehyde <=> 2-Oxoglutarate + L-2,4-Diaminobutanoate (R06977, EC 2.6.1.76). Catalysed by diaminobutyrate-2-oxoglutarate transaminase: ectB (PSTAA_0243).
4. L-2,4-Diaminobutanoate <=> N(gamma)-Acetyldiaminobutyrate. L-2,4-Diaminobutanoate + Acetyl-CoA <=> N(gamma)-Acetyldiaminobutyrate + CoA (R06978, EC 2.3.1.178). Catalysed by L-2,4-diaminobutyric acid acetyltransferase: ectA (PSTAA_0244).
5. N(gamma)-Acetyldiaminobutyrate <=> Ectoine. N(gamma)-Acetyldiaminobutyrate <=> H2O + Ectoine (R06979, EC 4.2.1.108). Catalysed by L-ectoine synthase: ectC (PSTAA_0242).

Pentose phosphate pathway, non-oxidative phase, fructose-6P => ribose-5P (module M00007, complete in this genome)
1. D-Fructose 6-phosphate + D-Glyceraldehyde 3-phosphate <=> D-Erythrose 4-phosphate + D-Xylulose 5-phosphate (R01067, EC 2.2.1.1). Catalysed by transketolase: tktA (PSTAA_4071).
2. D-Erythrose 4-phosphate + D-Fructose 6-phosphate <=> Sedoheptulose 7-phosphate + D-Glyceraldehyde 3-phosphate. Sedoheptulose 7-phosphate + D-Glyceraldehyde 3-phosphate <=> D-Erythrose 4-phosphate + D-Fructose 6-phosphate (R08575, EC 2.2.1.2). Catalysed by transaldolase: tal (PSTAA_1688).
3. Sedoheptulose 7-phosphate + D-Glyceraldehyde 3-phosphate <=> D-Ribose 5-phosphate + D-Xylulose 5-phosphate (R01641, EC 2.2.1.1). Catalysed by transketolase: tktA.
4. D-Xylulose 5-phosphate <=> D-Ribulose 5-phosphate. D-Ribulose 5-phosphate <=> D-Xylulose 5-phosphate (R01529, EC 5.1.3.1). Catalysed by ribulose-phosphate 3-epimerase: PSTAA_0681.
5. D-Ribulose 5-phosphate <=> D-Ribose 5-phosphate. D-Ribose 5-phosphate <=> D-Ribulose 5-phosphate (R01056, EC 5.3.1.6). Catalysed by ribose 5-phosphate isomerase A: rpiA (PSTAA_0457).

Denitrification, nitrate => nitrogen (module M00529, complete in this genome)
1. Nitrate <=> Nitrite. Nitrite + Acceptor + H2O <=> Nitrate + Reduced acceptor (R00798, EC 1.7.99.-). Catalysed by nitrate reductase / nitrite oxidoreductase, alpha subunit: narG (PSTAA_0841); nitrate reductase / nitrite oxidoreductase, beta subunit: narH (PSTAA_0842); assimilatory nitrate reductase catalytic subunit: PSTAA_2519; nitrate reductase gamma subunit: narI (PSTAA_0844); nitrate reductase (cytochrome): napA (PSTAA_1299); nitrate reductase (cytochrome), electron transfer subunit: napB (PSTAA_1298).
* Alternative to step 1: Nitrate => Nitrite. 2 Ferrocytochrome + Nitrate <=> 2 Ferricytochrome + Nitrite + H2O (R03071, EC 1.9.6.1). Catalysed by nitrate reductase (cytochrome): napA.
2. Nitrite <=> Nitric oxide. Nitric oxide + H2O + Ferricytochrome c <=> Nitrite + Ferrocytochrome c + H+ (R00783, EC 1.7.2.1). Catalysed by nitrite reductase (NO-forming) / hydroxylamine reductase: nirS (PSTAA_3629). Alternatively: Nitric oxide + H2O + Oxidized azurin <=> Nitrite + Reduced azurin + H+ (R00785, EC 1.7.2.1). Catalysed by nitrite reductase (NO-forming) / hydroxylamine reductase: nirS.
3. Nitric oxide <=> Nitrous oxide. 2 Nitric oxide + 2 Ferrocytochrome c + 2 H+ <=> Nitrous oxide + 2 Ferricytochrome c + H2O (R00294, EC 1.7.2.5). Catalysed by nitric oxide reductase subunit C: norC (PSTAA_3619); nitric oxide reductase subunit B: norB (PSTAA_3618).
4. Nitrous oxide <=> Nitrogen. Nitrogen + 2 Ferricytochrome c + H2O <=> Nitrous oxide + 2 Ferrocytochrome c + 2 H+ (R02804, EC 1.7.2.4). Catalysed by nitrous-oxide reductase: nosZ (PSTAA_3647).

Entner-Doudoroff pathway, glucose-6P => glyceraldehyde-3P + pyruvate (module M00008, complete in this genome)
1. beta-D-Glucose 6-phosphate <=> D-Glucono-1,5-lactone 6-phosphate. beta-D-Glucose 6-phosphate + NADP+ <=> D-Glucono-1,5-lactone 6-phosphate + NADPH + H+ (R02736, EC 1.1.1.363, 1.1.1.49). Catalysed by glucose-6-phosphate 1-dehydrogenase: zwf-3 (PSTAA_0245), PSTAA_2355, PSTAA_3593.
2. D-Glucono-1,5-lactone 6-phosphate <=> 6-Phospho-D-gluconate. D-Glucono-1,5-lactone 6-phosphate + H2O <=> 6-Phospho-D-gluconate (R02035, EC 3.1.1.31). Catalysed by 6-phosphogluconolactonase: PSTAA_2354, PSTAA_3592; 6-phosphogluconolactonase: PSTAA_0207.
3. 6-Phospho-D-gluconate <=> 2-Dehydro-3-deoxy-6-phospho-D-gluconate. 6-Phospho-D-gluconate <=> 2-Dehydro-3-deoxy-6-phospho-D-gluconate + H2O (R02036, EC 4.2.1.12). Catalysed by phosphogluconate dehydratase: PSTAA_2552, PSTAA_3596.
4. 2-Dehydro-3-deoxy-6-phospho-D-gluconate <=> D-Glyceraldehyde 3-phosphate + Pyruvate (R05605, EC 4.1.2.14). Catalysed by 2-dehydro-3-deoxyphosphogluconate aldolase / (4S)-4-hydroxy-2-oxoglutarate aldolase: eda (PSTAA_2353), eda-1 (PSTAA_3591).

Assimilatory sulfate reduction, sulfate => H2S (module M00176, complete in this genome)
1. Sulfate <=> Adenylyl sulfate. ATP + Sulfate <=> Diphosphate + Adenylyl sulfate (R00529, EC 2.7.7.4). Catalysed by bifunctional enzyme CysN/CysC: cysN (PSTAA_1014); sulfate adenylyltransferase subunit 2: cysD (PSTAA_1013).
2. Adenylyl sulfate <=> 3'-Phosphoadenylyl sulfate. ATP + Adenylyl sulfate <=> ADP + 3'-Phosphoadenylyl sulfate (R00509, EC 2.7.1.25). Catalysed by adenylylsulfate kinase: cysC1 (PSTAA_3903); bifunctional enzyme CysN/CysC: cysN.
3. 3'-Phosphoadenylyl sulfate <=> Sulfite. Thioredoxin + 3'-Phosphoadenylyl sulfate <=> Thioredoxin disulfide + Sulfite + Adenosine 3',5'-bisphosphate (R02021, EC 1.8.4.8). Catalysed by phosphoadenosine phosphosulfate reductase: cysH (PSTAA_2058).
4. Sulfite <=> Hydrogen sulfide. Hydrogen sulfide + 3 NADP+ + 3 H2O <=> Sulfite + 3 NADPH + 3 H+ (R00858, EC 1.8.1.2). Catalysed by sulfite reductase (NADPH) flavoprotein alpha-component: PSTAA_0961; sulfite reductase (NADPH) hemoprotein beta-component: cysI (PSTAA_2264).

Catechol ortho-cleavage, catechol => 3-oxoadipate (module M00568, complete in this genome)
1. Catechol <=> cis,cis-Muconate. Catechol + Oxygen <=> cis,cis-Muconate (R00817, EC 1.13.11.1). Catalysed by catechol 1,2-dioxygenase: catA (PSTAA_1702).
2. cis,cis-Muconate <=> (S)-5-Oxo-2,5-dihydrofuran-2-acetate (R06989, EC 5.5.1.1). Catalysed by muconate cycloisomerase: catB (PSTAA_1700).
3. (S)-5-Oxo-2,5-dihydrofuran-2-acetate <=> 2-Oxo-2,3-dihydrofuran-5-acetate (R06990, EC 5.3.3.4). Catalysed by muconolactone D-isomerase: catC (PSTAA_1701).
4. 2-Oxo-2,3-dihydrofuran-5-acetate <=> 3-Oxoadipate. 2-Oxo-2,3-dihydrofuran-5-acetate + H2O <=> 3-Oxoadipate (R02991, EC 3.1.1.24). Catalysed by 3-oxoadipate enol-lactonase: pcaD (PSTAA_1222).

Assimilatory nitrate reduction, nitrate => ammonia (module M00531, complete in this genome)
1. Nitrate <=> Nitrite. Reaction R00798 (narG, narH, PSTAA_2519, narI, napA, napB), as in step 1 of module M00529.
2. Nitrite <=> Ammonia. Ammonia + 3 NAD+ + 2 H2O <=> Nitrite + 3 NADH + 3 H+ (R00787, EC 1.7.1.15, 1.7.1.4). Catalysed by nitrite reductase (NADH) large subunit: PSTAA_1983; nitrite reductase (NADH) small subunit: PSTAA_1982; nitrite reductase [NAD(P)H] small subunit: PSTAA_2518; nitrite reductase [NAD(P)H] large subunit: PSTAA_2517. Alternatively: Ammonia + 3 NADP+ + 2 H2O <=> Nitrite + 3 NADPH + 3 H+ (R00789, EC 1.7.1.4). Catalysed by nitrite reductase [NAD(P)H] small subunit: PSTAA_2518; nitrite reductase [NAD(P)H] large subunit: PSTAA_2517.

Phosphate acetyltransferase-acetate kinase pathway, acetyl-CoA => acetate (module M00579, complete in this genome)
1. Acetyl-CoA <=> Acetyl phosphate. Acetyl-CoA + Orthophosphate <=> CoA + Acetyl phosphate (R00230, EC 2.3.1.8). Catalysed by phosphate acetyltransferase: pta (PSTAA_1087).
2. Acetyl phosphate <=> Acetate. ATP + Acetate <=> ADP + Acetyl phosphate (R00315, EC 2.7.2.1). Catalysed by acetate kinase: PSTAA_1088.

Reductive pentose phosphate cycle (Calvin cycle) (module M00165, partly present)
1. CO2 + D-Ribulose 1,5-bisphosphate <=> 3-Phospho-D-glycerate. Reaction R00024. No gene is listed for this step.
2. 3-Phospho-D-glycerate <=> 3-Phospho-D-glyceroyl phosphate. ATP + 3-Phospho-D-glycerate <=> ADP + 3-Phospho-D-glyceroyl phosphate (R01512, EC 2.7.2.3). Catalysed by phosphoglycerate kinase: pgk (PSTAA_4069).
3. 3-Phospho-D-glyceroyl phosphate <=> D-Glyceraldehyde 3-phosphate. D-Glyceraldehyde 3-phosphate + Orthophosphate + NAD+ <=> 3-Phospho-D-glyceroyl phosphate + NADH + H+ (R01061, EC 1.2.1.12). Catalysed by glyceraldehyde 3-phosphate dehydrogenase (phosphorylating): PSTAA_0545, gap-2 (PSTAA_2777).
4. D-Glyceraldehyde 3-phosphate <=> Glycerone phosphate (R01015, EC 5.3.1.1). Catalysed by triosephosphate isomerase (TIM): tpiA (PSTAA_3479).
5. D-Glyceraldehyde 3-phosphate + Glycerone phosphate <=> D-Fructose 1,6-bisphosphate. D-Fructose 1,6-bisphosphate <=> Glycerone phosphate + D-Glyceraldehyde 3-phosphate (R01068, EC 4.1.2.13). Catalysed by fructose-bisphosphate aldolase, class II: fda (PSTAA_4066).
6. D-Fructose 1,6-bisphosphate <=> D-Fructose 6-phosphate. D-Fructose 1,6-bisphosphate + H2O <=> D-Fructose 6-phosphate + Orthophosphate (R00762, EC 3.1.3.11). Catalysed by fructose-1,6-bisphosphatase I: fbp (PSTAA_0377).
7. D-Fructose 6-phosphate + D-Glyceraldehyde 3-phosphate <=> D-Erythrose 4-phosphate + D-Xylulose 5-phosphate. Reaction R01067 (tktA), as in step 1 of module M00007.
8. D-Erythrose 4-phosphate + Glycerone phosphate <=> Sedoheptulose 1,7-bisphosphate. Sedoheptulose 1,7-bisphosphate <=> Glycerone phosphate + D-Erythrose 4-phosphate (R01829, EC 4.1.2.13). Catalysed by fructose-bisphosphate aldolase, class II: fda.
9. From the product of step 7: D-Erythrose 4-phosphate + D-Fructose 6-phosphate <=> Sedoheptulose 7-phosphate + D-Glyceraldehyde 3-phosphate. Reaction R08575 (tal), as in step 2 of module M00007.
10. From the product of step 8: Sedoheptulose 1,7-bisphosphate <=> Sedoheptulose 7-phosphate. Reaction R01845. No gene is listed for this step.
11. Sedoheptulose 7-phosphate + D-Glyceraldehyde 3-phosphate <=> D-Ribose 5-phosphate + D-Xylulose 5-phosphate. Reaction R01641 (tktA), as in step 3 of module M00007.
12. D-Ribose 5-phosphate <=> D-Ribulose 5-phosphate. Reaction R01056 (rpiA), as in step 5 of module M00007.
13. From the product of step 11: D-Xylulose 5-phosphate <=> D-Ribulose 5-phosphate. Reaction R01529 (PSTAA_0681), as in step 4 of module M00007.
14. D-Ribulose 5-phosphate <=> D-Ribulose 1,5-bisphosphate. Reaction R01523. No gene is listed for this step.

Pentose phosphate pathway (Pentose phosphate cycle) (module M00004, partly present)
1. beta-D-Glucose 6-phosphate <=> D-Glucono-1,5-lactone 6-phosphate. Reaction R02736 (zwf-3, PSTAA_2355, PSTAA_3593), as in step 1 of module M00008. Alternatively: beta-D-Glucose 6-phosphate + NAD+ <=> D-Glucono-1,5-lactone 6-phosphate + NADH + H+ (R10907, EC 1.1.1.363). Catalysed by glucose-6-phosphate 1-dehydrogenase: zwf-3, PSTAA_2355, PSTAA_3593.
2. D-Glucono-1,5-lactone 6-phosphate <=> 6-Phospho-D-gluconate. Reaction R02035 (PSTAA_2354, PSTAA_3592, PSTAA_0207), as in step 2 of module M00008.
3. 6-Phospho-D-gluconate <=> D-Ribulose 5-phosphate. Reaction R01528 or R10221. No gene is listed for this step.
4. D-Ribulose 5-phosphate <=> D-Xylulose 5-phosphate. Reaction R01529 (PSTAA_0681), as in step 4 of module M00007.
5. From the product of step 3: D-Ribulose 5-phosphate <=> D-Ribose 5-phosphate. Reaction R01056 (rpiA), as in step 5 of module M00007.
6. D-Ribose 5-phosphate + D-Xylulose 5-phosphate <=> Sedoheptulose 7-phosphate + D-Glyceraldehyde 3-phosphate. Reaction R01641 (tktA), as in step 3 of module M00007.
7. Sedoheptulose 7-phosphate + D-Glyceraldehyde 3-phosphate <=> D-Erythrose 4-phosphate + D-Fructose 6-phosphate. Reaction R08575 (tal), as in step 2 of module M00007.
8. D-Erythrose 4-phosphate + D-Xylulose 5-phosphate <=> D-Fructose 6-phosphate + D-Glyceraldehyde 3-phosphate. Reaction R01067 (tktA), as in step 1 of module M00007.
9. D-Fructose 6-phosphate <=> alpha-D-Glucose 6-phosphate. alpha-D-Glucose 6-phosphate <=> D-Fructose 6-phosphate (R13199, EC 5.3.1.9). Catalysed by glucose-6-phosphate isomerase: pgi (PSTAA_3462).
10. alpha-D-Glucose 6-phosphate <=> beta-D-Glucose 6-phosphate (R02739, EC 5.1.3.15, 5.3.1.9). Catalysed by glucose-6-phosphate 1-epimerase: PSTAA_4259; glucose-6-phosphate isomerase: pgi.

Reductive citrate cycle (Arnon-Buchanan cycle) (module M00173, partly present)
1. Acetyl-CoA <=> Pyruvate. Reaction R01196 or R10866. No gene is listed for this step.
2. Pyruvate <=> Phosphoenolpyruvate. ATP + Pyruvate + H2O <=> AMP + Phosphoenolpyruvate + Orthophosphate (R00199, EC 2.7.9.2). Catalysed by pyruvate, water dikinase: ppsA (PSTAA_2070).
3. Phosphoenolpyruvate <=> Oxaloacetate. Orthophosphate + Oxaloacetate <=> H2O + Phosphoenolpyruvate + CO2 (R00345, EC 4.1.1.31). Catalysed by phosphoenolpyruvate carboxylase: ppc (PSTAA_2867).
* Alternative to steps 2-3: Pyruvate <=> Oxaloacetate. ATP + Pyruvate + HCO3- <=> ADP + Orthophosphate + Oxaloacetate (R00344, EC 6.4.1.1). Catalysed by pyruvate carboxylase subunit A: accC-2 (PSTAA_0248); pyruvate carboxylase subunit B: oadA (PSTAA_0249).
4. Oxaloacetate <=> (S)-Malate. Reaction R00342. No gene is listed for this step.
5. (S)-Malate <=> Fumarate. Reaction R01082 (PSTAA_1108, fumC-2), as in step 7 of module M00982.
6. Fumarate <=> Succinate. Reaction R02164 (sdhA, sdhB, sdhC, sdhD), as in step 6 of module M00982.
7. Succinate <=> Succinyl-CoA. ATP + Succinate + CoA <=> ADP + Orthophosphate + Succinyl-CoA (R00405, EC 6.2.1.5). Catalysed by succinyl-CoA synthetase alpha subunit: sucD (PSTAA_1905); succinyl-CoA synthetase beta subunit: sucC (PSTAA_1904).
8. Succinyl-CoA <=> 2-Oxoglutarate. Reaction R01197. No gene is listed for this step.
9. 2-Oxoglutarate <=> Isocitrate. Isocitrate + NADP+ <=> 2-Oxoglutarate + CO2 + NADPH + H+ (R00267, EC 1.1.1.42). Catalysed by isocitrate dehydrogenase: icd (PSTAA_2329), idh (PSTAA_2330).
10. Isocitrate <=> cis-Aconitate. Isocitrate <=> cis-Aconitate + H2O (R01900, EC 4.2.1.3). Catalysed by aconitate hydratase: acnA; aconitate hydratase 2 / 2-methylisocitrate dehydratase: acnB.
11. cis-Aconitate <=> Citrate. Citrate <=> cis-Aconitate + H2O (R01325, EC 4.2.1.3). Catalysed by aconitate hydratase: acnA; aconitate hydratase 2 / 2-methylisocitrate dehydratase: acnB.
12. Citrate <=> (3S)-Citryl-CoA. Reaction R01322. No gene is listed for this step.
13. (3S)-Citryl-CoA <=> Oxaloacetate + Acetyl-CoA. Reaction R00354. No gene is listed for this step.

Lysine degradation, bacteria, L-lysine => glutarate => succinate/acetyl-CoA (module M00957, partly present)
1. L-Lysine <=> 5-Aminopentanamide. Reaction R00449. No gene is listed for this step.
2. 5-Aminopentanamide <=> 5-Aminopentanoate. Reaction R02273. No gene is listed for this step.
3. 5-Aminopentanoate <=> 5-Oxopentanoate. 5-Aminopentanoate + 2-Oxoglutarate <=> 5-Oxopentanoate + L-Glutamate (R02274, EC 2.6.1.48). Catalysed by 5-aminovalerate/4-aminobutyrate aminotransferase: gabT (PSTAA_0680).
4. 5-Oxopentanoate <=> Glutarate. 5-Oxopentanoate + NAD+ + H2O <=> Glutarate + NADH + H+ (R02401, EC 1.2.1.20). Catalysed by succinate-semialdehyde dehydrogenase / glutarate-semialdehyde dehydrogenase: gabD-2 (PSTAA_0115), gabD-1 (PSTAA_0679).
5. Glutarate + 2-Oxoglutarate <=> (S)-2-Hydroxyglutarate + Succinate. Reaction R12216. No gene is listed for this step.
6. (S)-2-Hydroxyglutarate <=> 2-Oxoglutarate. Reaction R12217. No gene is listed for this step.
7. From the product of step 4: Glutarate <=> Glutaryl-CoA. Glutarate + Succinyl-CoA <=> Glutaryl-CoA + Succinate (R13035, EC 2.8.3.-). Catalysed by glutaryl-CoA transferase: PSTAA_0496.
8. Glutaryl-CoA <=> Crotonoyl-CoA. Glutaryl-CoA + Electron-transferring flavoprotein <=> Crotonoyl-CoA + Reduced electron-transferring flavoprotein + CO2 (R02488, EC 1.3.8.6). Catalysed by glutaryl-CoA dehydrogenase: gcdH (PSTAA_0495).
9. Crotonoyl-CoA <=> (S)-3-Hydroxybutanoyl-CoA. (S)-3-Hydroxybutanoyl-CoA <=> Crotonoyl-CoA + H2O (R03026, EC 4.2.1.17). Catalysed by enoyl-CoA hydratase: fadB1x (PSTAA_1948); 3-hydroxyacyl-CoA dehydrogenase / enoyl-CoA hydratase / 3-hydroxybutyryl-CoA epimerase / enoyl-CoA isomerase: fadB (PSTAA_1740).
10. (S)-3-Hydroxybutanoyl-CoA <=> Acetoacetyl-CoA. (S)-3-Hydroxybutanoyl-CoA + NAD+ <=> Acetoacetyl-CoA + NADH + H+ (R01975, EC 1.1.1.35). Catalysed by 3-hydroxyacyl-CoA dehydrogenase / enoyl-CoA hydratase / 3-hydroxybutyryl-CoA epimerase / enoyl-CoA isomerase: fadB; 3-hydroxyacyl-CoA dehydrogenase: PSTAA_0117.
11. Acetoacetyl-CoA <=> Acetyl-CoA. 2 Acetyl-CoA <=> CoA + Acetoacetyl-CoA (R00238, EC 2.3.1.16, 2.3.1.9). Catalysed by acetyl-CoA C-acetyltransferase: fadAx (PSTAA_1940), PSTAA_3377; acetyl-CoA acyltransferase: fadA (PSTAA_1741), PSTAA_2610.

Formaldehyde assimilation, serine pathway (module M00346, partly present)
1. Glycine <=> L-Serine. 5,10-Methylenetetrahydrofolate + Glycine + H2O <=> Tetrahydrofolate + L-Serine (R00945, EC 2.1.2.1). Catalysed by glycine hydroxymethyltransferase: glyA (PSTAA_0902).
2. L-Serine <=> Hydroxypyruvate. Reaction R00588. No gene is listed for this step.
3. Hydroxypyruvate <=> D-Glycerate. D-Glycerate + NAD+ <=> Hydroxypyruvate + NADH + H+ (R01388, EC 1.1.1.29, 1.1.1.81). Catalysed by glycerate dehydrogenase: hprA (PSTAA_1078); glyoxylate/hydroxypyruvate reductase: PSTAA_1615.
4. D-Glycerate <=> 2-Phospho-D-glycerate. D-Glycerate + ATP <=> 2-Phospho-D-glycerate + ADP (R08572, EC 2.7.1.165). Catalysed by glycerate 2-kinase: PSTAA_3282.
5. 2-Phospho-D-glycerate <=> Phosphoenolpyruvate. 2-Phospho-D-glycerate <=> Phosphoenolpyruvate + H2O (R00658, EC 4.2.1.11). Catalysed by enolase 1/2/3: eno (PSTAA_1580).
6. Phosphoenolpyruvate <=> Oxaloacetate. Reaction R00345 (ppc), as in step 3 of module M00173.
7. Oxaloacetate <=> (S)-Malate. Reaction R00342. No gene is listed for this step.
8. (S)-Malate <=> L-Malyl-CoA. Reaction R01256. No gene is listed for this step.
9. L-Malyl-CoA <=> Glyoxylate. Reaction R00473. No gene is listed for this step.
10. Glyoxylate <=> Glycine. Reaction R00588. No gene is listed for this step.

Dimethylsulfoniopropionate (DMSP) degradation, demethylation pathway, DMSP => methanethiol (module M00990, partly present)
1. S,S-Dimethyl-beta-propiothetin <=> 3-(Methylthio)propanoate. Reaction R10333. No gene is listed for this step.
2. 3-(Methylthio)propanoate <=> 3-(Methylthio)propanoyl-CoA. ATP + 3-(Methylthio)propanoate + CoA <=> AMP + Diphosphate + 3-(Methylthio)propanoyl-CoA (R10820, EC 6.2.1.44). Catalysed by 3-(methylthio)propionyl---CoA ligase: alkK-2 (PSTAA_1942).
3. 3-(Methylthio)propanoyl-CoA <=> 3-(Methylthio)acryloyl-CoA. 3-(Methylthio)propanoyl-CoA + Acceptor <=> 3-(Methylthio)acryloyl-CoA + Reduced acceptor (R11130, EC 1.3.99.41). Catalysed by 3-(methylsulfanyl)propanoyl-CoA dehydrogenase: PSTAA_0365, PSTAA_3951, PSTAA_3953.
4. 3-(Methylthio)acryloyl-CoA <=> Methanethiol + Acetaldehyde. Reaction R10936. No gene is listed for this step.

Further reactions
* Acetyl-CoA <=> Malonyl-CoA. ATP + Acetyl-CoA + HCO3- <=> ADP + Orthophosphate + Malonyl-CoA (R00742, EC 6.4.1.2). Catalysed by acetyl-CoA carboxylase, biotin carboxylase subunit: accC (PSTAA_3437); acetyl-CoA carboxylase carboxyl transferase subunit alpha: accA (PSTAA_1576); acetyl-CoA carboxylase carboxyl transferase subunit beta: accD (PSTAA_1798); acetyl-CoA carboxylase biotin carboxyl carrier protein: accB (PSTAA_3436).
* 3-Hydroxypropionyl-CoA <=> Propenoyl-CoA. 3-Hydroxypropionyl-CoA <=> Propenoyl-CoA + H2O (R03045, EC 4.2.1.17). Catalysed by enoyl-CoA hydratase: fadB1x; 3-hydroxyacyl-CoA dehydrogenase / enoyl-CoA hydratase / 3-hydroxybutyryl-CoA epimerase / enoyl-CoA isomerase: fadB.
* Propenoyl-CoA <=> Propanoyl-CoA. Propanoyl-CoA + NADP+ <=> Propenoyl-CoA + NADPH + H+ (R00919, EC 1.3.1.-). Catalysed by acrylyl-CoA reductase (NADPH): PSTAA_2266.
* (R)-3-Hydroxybutanoyl-CoA <=> Crotonoyl-CoA. (R)-3-Hydroxybutanoyl-CoA <=> Crotonoyl-CoA + H2O (R03027, EC 4.2.1.55). Catalysed by 3-hydroxybutyryl-CoA dehydratase: phaJ1 (PSTAA_3128).
* Oxaloacetate + Acetyl-CoA <=> Citrate. Citrate + CoA <=> Acetyl-CoA + H2O + Oxaloacetate (R00351, EC 2.3.3.1, 2.3.3.5). Catalysed by citrate synthase: gltA (PSTAA_1896); 2-methylcitrate synthase: prpC.
* Isocitrate <=> Oxalosuccinate. Isocitrate + NADP+ <=> Oxalosuccinate + NADPH + H+ (R01899, EC 1.1.1.42). Catalysed by isocitrate dehydrogenase: icd, idh.
* Oxalosuccinate <=> 2-Oxoglutarate. Oxalosuccinate <=> 2-Oxoglutarate + CO2 (R00268, EC 1.1.1.42). Catalysed by isocitrate dehydrogenase: icd, idh.
* 2-Oxoglutarate <=> L-Glutamate. L-Glutamate + NADP+ + H2O <=> 2-Oxoglutarate + Ammonia + NADPH + H+ (R00248, EC 1.4.1.13, 1.4.1.4). Catalysed by glutamate dehydrogenase (NADP+): gdhA (PSTAA_0879); glutamate synthase (NADPH) large chain: gltB (PSTAA_0617); glutamate synthase (NADPH) small chain: gltD (PSTAA_0618).
* 5-Carboxy-2-pentenoyl-CoA <=> (3S)-3-Hydroxyadipyl-CoA. 5-Carboxy-2-pentenoyl-CoA + H2O <=> (3S)-3-Hydroxyadipyl-CoA (R06942, EC 4.2.1.17). Catalysed by enoyl-CoA hydratase: fadB1x; 3-hydroxyacyl-CoA dehydrogenase / enoyl-CoA hydratase / 3-hydroxybutyryl-CoA epimerase / enoyl-CoA isomerase: fadB.
* (3S)-3-Hydroxyadipyl-CoA <=> 3-Oxoadipyl-CoA. (3S)-3-Hydroxyadipyl-CoA + NAD+ <=> 3-Oxoadipyl-CoA + NADH + H+ (R06941, EC 1.1.1.157, 1.1.1.35). Catalysed by 3-hydroxybutyryl-CoA dehydrogenase: paaC (PSTAA_0529); 3-hydroxyacyl-CoA dehydrogenase / enoyl-CoA hydratase / 3-hydroxybutyryl-CoA epimerase / enoyl-CoA isomerase: fadB.
* 3-Oxoadipyl-CoA <=> Succinyl-CoA. Succinyl-CoA + Acetyl-CoA <=> CoA + 3-Oxoadipyl-CoA (R00829, EC 2.3.1.16, 2.3.1.174). Catalysed by acetyl-CoA acyltransferase: fadA, PSTAA_2610; 3-oxoadipyl-CoA thiolase: pcaF (PSTAA_1220).
* Acetate <=> Acetyl-CoA. ATP + Acetate + CoA <=> AMP + Diphosphate + Acetyl-CoA (R00235, EC 6.2.1.1). Catalysed by acetyl-CoA synthetase: acsA (PSTAA_1737).
* 10-Formyltetrahydrofolate <=> 5,10-Methenyltetrahydrofolate. 5,10-Methenyltetrahydrofolate + H2O <=> 10-Formyltetrahydrofolate + H+ (R01655, EC 3.5.4.9). Catalysed by methylenetetrahydrofolate dehydrogenase (NADP+) / methenyltetrahydrofolate cyclohydrolase: folD (PSTAA_2085).
* 5,10-Methenyltetrahydrofolate <=> 5,10-Methylenetetrahydrofolate. 5,10-Methylenetetrahydrofolate + NADP+ <=> 5,10-Methenyltetrahydrofolate + NADPH (R01220, EC 1.5.1.5). Catalysed by methylenetetrahydrofolate dehydrogenase (NADP+) / methenyltetrahydrofolate cyclohydrolase: folD.
* 5,10-Methylenetetrahydrofolate <=> 5-Methyltetrahydrofolate. 5-Methyltetrahydrofolate + NAD+ <=> 5,10-Methylenetetrahydrofolate + NADH + H+ (R07168, EC 1.5.1.54). Catalysed by methylenetetrahydrofolate reductase (NADH): metF (PSTAA_4086).
* 3-Oxopropanoate <=> Acetyl-CoA. 3-Oxopropanoate + CoA + NAD+ <=> Acetyl-CoA + CO2 + NADH + H+ (R00705, EC 1.2.1.18, 1.2.1.27). Catalysed by malonate-semialdehyde dehydrogenase (acetylating) / methylmalonate-semialdehyde dehydrogenase: mmsA-1 (PSTAA_0548), mmsA-2 (PSTAA_1949).
* 3-Oxopropanoate <=> Acetyl-CoA. 3-Oxopropanoate + CoA + NADP+ <=> Acetyl-CoA + CO2 + NADPH + H+ (R00706, EC 1.2.1.18). Catalysed by malonate-semialdehyde dehydrogenase (acetylating) / methylmalonate-semialdehyde dehydrogenase: mmsA-1, mmsA-2.
* D-Fructose 6-phosphate <=> D-Fructose 1,6-bisphosphate. ATP + D-Fructose 6-phosphate <=> ADP + D-Fructose 1,6-bisphosphate (R00756, EC 2.7.1.11). Catalysed by 6-phosphofructokinase 2: PSTAA_2513.
* Oxaloacetate <=> Phosphoenolpyruvate. ATP + Oxaloacetate <=> ADP + Phosphoenolpyruvate + CO2 (R00341, EC 4.1.1.49). Catalysed by phosphoenolpyruvate carboxykinase (ATP): pckA (PSTAA_0346).
* (S)-Malate <=> Pyruvate + CO2. (S)-Malate + NADP+ <=> Pyruvate + CO2 + NADPH + H+ (R00216, EC 1.1.1.40). Catalysed by malate dehydrogenase (oxaloacetate-decarboxylating)(NADP+): maeB (PSTAA_0606).
* Nitrate <=> Nitrite. Nitrate + Hydroquinone <=> Nitrite + Quinone + H2O (R09497, EC 1.7.5.1). Catalysed by nitrate reductase / nitrite oxidoreductase, alpha subunit: narG; nitrate reductase / nitrite oxidoreductase, beta subunit: narH; nitrate reductase gamma subunit: narI.
* Thiosulfate <=> Tetrathionate. 2 Thiosulfate + 2 Ferricytochrome c <=> Tetrathionate + 2 Ferrocytochrome c (R00029, EC 1.8.2.2). Catalysed by thiosulfate dehydrogenase: PSTAA_2981.
* Thiosulfate <=> Sulfate. Thiosulfate + 5 H2O + 8 Ferricytochrome c <=> 2 Sulfate + 8 Ferrocytochrome c + 10 H+ (R10151). Catalysed by sulfur-oxidizing protein SoxY: PSTAA_2296.
* Acetaldehyde <=> Acetate. Acetaldehyde + NAD+ + H2O <=> Acetate + NADH + H+ (R00710, EC 1.2.1.3). Catalysed by aldehyde dehydrogenase (NAD+): PSTAA_3772.
* Acetaldehyde <=> Acetate. Acetaldehyde + NADP+ + H2O <=> Acetate + NADPH + H+ (R00711, EC 1.2.1.-). Catalysed by aldehyde dehydrogenase: PSTAA_3772, PSTAA_2103.
* Acetylene <=> Ethylene. Acetylene + Reduced ferredoxin + 2 H+ + ATP + H2O <=> Ethylene + Oxidized ferredoxin + ADP + Orthophosphate (R05496, EC 1.18.6.1). Catalysed by nitrogenase molybdenum-iron protein alpha chain: nifD (PSTAA_1359); nitrogenase iron protein NifH: nifH (PSTAA_1358); nitrogenase molybdenum-iron protein beta chain: nifK (PSTAA_1360).
* Glycolate <=> Glyoxylate. Glycolate + NADP+ <=> Glyoxylate + NADPH + H+ (R00465, EC 1.1.1.79). Catalysed by glyoxylate/hydroxypyruvate reductase: PSTAA_1615.
* Glycolate <=> Glyoxylate. Glycolate + Oxygen <=> Glyoxylate + Hydrogen peroxide (R00475, EC 1.1.3.15). Catalysed by glycolate dehydrogenase FAD-linked subunit: glcD (PSTAA_0484); glycolate dehydrogenase FAD-binding subunit: glcE (PSTAA_0485); glycolate dehydrogenase iron-sulfur subunit: glcF (PSTAA_0486).
* Glycolate <=> Glyoxylate. Glycolate + Acceptor <=> Glyoxylate + Reduced acceptor (R00476, EC 1.1.99.14). Catalysed by glycolate dehydrogenase FAD-linked subunit: glcD; glycolate dehydrogenase FAD-binding subunit: glcE; glycolate dehydrogenase iron-sulfur subunit: glcF.
* Glycolate <=> Glyoxylate. Glycolate + NAD+ <=> Glyoxylate + NADH + H+ (R00717, EC 1.1.1.29). Catalysed by glycerate dehydrogenase: hprA.
* Succinate <=> Succinyl-CoA. Succinyl-CoA + Acetate <=> Acetyl-CoA + Succinate (R10343, EC 2.8.3.18). Catalysed by succinyl-CoA:acetate CoA-transferase: PSTAA_2920.
* Fumarate + Acetoacetate <=> 4-Fumarylacetoacetate. Acetoacetate + Fumarate <=> 4-Fumarylacetoacetate + H2O (R01364, EC 3.7.1.2). Catalysed by fumarylacetoacetate (FAA) hydrolase: 2-keto-4-pentenoate hydratase (PSTAA_0814).
* (S)-Malate <=> Glyoxylate. (S)-Malate + CoA <=> Acetyl-CoA + H2O + Glyoxylate (R00472, EC 2.3.3.9). Catalysed by malate synthase: PSTAA_0488, PSTAA_4023.
* Pyruvate <=> Phosphoenolpyruvate. ATP + Pyruvate <=> ADP + Phosphoenolpyruvate (R00200, EC 2.7.1.40). Catalysed by pyruvate kinase: pykA (PSTAA_1111), pykF (PSTAA_3283).
* Pyruvate <=> Acetyl-CoA. Pyruvate + CoA + NAD+ <=> Acetyl-CoA + CO2 + NADH + H+ (R00209, EC 1.2.1.104). Catalysed by pyruvate dehydrogenase E1 component: aceE (PSTAA_3946); dihydrolipoyl dehydrogenase: lpdG (PSTAA_1903); pyruvate dehydrogenase E2 component (dihydrolipoyllysine-residue acetyltransferase): aceF (PSTAA_3947).
* Succinate semialdehyde <=> Succinate. Succinate semialdehyde + NAD+ + H2O <=> Succinate + NADH + H+ (R00713, EC 1.2.1.16). Catalysed by succinate-semialdehyde dehydrogenase / glutarate-semialdehyde dehydrogenase: gabD-2, gabD-1.
* Succinate semialdehyde <=> Succinate. Succinate semialdehyde + NADP+ + H2O <=> Succinate + NADPH + H+ (R00714, EC 1.2.1.16, 1.2.1.79). Catalysed by succinate-semialdehyde dehydrogenase / glutarate-semialdehyde dehydrogenase: gabD-2, gabD-1.
* (S)-3-Hydroxybutanoyl-CoA <=> Acetoacetyl-CoA. (S)-3-Hydroxybutanoyl-CoA + NADP+ <=> Acetoacetyl-CoA + NADPH + H+ (R01976, EC 1.1.1.157). Catalysed by 3-hydroxybutyryl-CoA dehydrogenase: paaC.
* 4-Methylcatechol <=> 3-Methyl-cis,cis-hexadienedioate. 4-Methylcatechol + Oxygen <=> 3-Methyl-cis,cis-hexadienedioate (R05299, EC 1.13.11.1). Catalysed by catechol 1,2-dioxygenase: catA.
* 3-Methyl-cis,cis-hexadienedioate <=> 3-Methylmuconolactone (R09229, EC 5.5.1.1). Catalysed by muconate cycloisomerase: catB.
* L-Glutamate <=> L-Glutamine. 2 L-Glutamate + NADP+ <=> L-Glutamine + 2-Oxoglutarate + NADPH + H+ (R00114, EC 1.4.1.13). Catalysed by glutamate synthase (NADPH) large chain: gltB; glutamate synthase (NADPH) small chain: gltD.
* L-Glutamate <=> 2-Oxoglutarate. L-Glutamate + NAD+ + H2O <=> 2-Oxoglutarate + Ammonia + NADH + H+ (R00243, EC 1.4.1.2). Catalysed by glutamate dehydrogenase: PSTAA_2502.
